One subsystem of EMBL GEMs Anaerobacillus macyae DSM 16346, a genome-scale metabolic model of Anaerobacillus macyae DSM 16346: 9 reactions and 4 genes.
The model file names no subsystems; reactions are grouped by the subsystem or pathway that their identifiers have in BiGG, VMH, KEGG or MetaCyc, so a group may be only a fragment of its pathway.

1. 3-hydroxypimeloyl-CoA dehydrogenase, EC 1.1.1.35
   NAD+ + 3-Hydroxypimelyl-CoA <-> H+ + NADH + 3-Oxopimeloyl-CoA  (cytosol)
   Genes: PQ475_RS11730 or PQ475_RS11215

2. Oxopimelylcoa:glutarylcoa acyltransferase, EC 2.3.1.16
   CoA + 3-Oxopimeloyl-CoA <-> Acetyl-CoA + 5 H+ + Glutaryl-CoA  (cytosol)
   Genes: PQ475_RS11750

3. Benzoylsuccinyl-CoA thiolase
   CoA + 4 H+ + O-Succinylbenzoyl-CoA <-> Succinyl-CoA + Benzoyl-CoA  (cytosol)

4. BenzoylCoA reductase (Ech associated, periplasm) 6 protons
   6 H+ [periplasm] + Benzoyl-CoA [cytosol] + Ferredoxin (reduced form 4:2) [cytosol] <-> 4 H+ [cytosol] + Cyclohexa-1,5-dienecarbonyl-CoA [cytosol] + Ferredoxin (oxidized form 4:2) [cytosol]

5. Cyclohexa-1,5-dienecarbonyl-CoA hydro-lyase, EC 4.2.1.100
   H2O + Cyclohexa-1,5-dienecarbonyl-CoA <-> 6-Hydroxycyclohex-1-ene-1-carboxyl-CoA  (cytosol)

6. 6-hydroxycyclohex-1-ene-1-carbonyl CoA dehydrogenase, EC 1.1.1.368
   NAD+ + 6-Hydroxycyclohex-1-ene-1-carboxyl-CoA <-> 5 H+ + NADH + 6-oxocyclohex-1-ene-1-carboxyl-CoA  (cytosol)

7. Benzaldehyde dehydrogenase, EC 1.2.1.29
   H2O + NAD+ + Benzaldehyde -> 2 H+ + NADH + Benzoate  (cytosol)
   Genes: PQ475_RS16900

8. 6-oxo-cyclohex-1-ene-carbonyl-CoA hydrolase, EC 3.7.1.21
   3-Hydroxypimelyl-CoA -> 4 H+ + 2 H2O + 6-oxocyclohex-1-ene-1-carboxyl-CoA  (cytosol)

9. VNDH 2, EC 1.2.1.64
   H2O + NAD+ + 4-Hydroxybenzaldehyde -> 4-Hydroxybenzoate + 2 H+ + NADH  (cytosol)
   Genes: PQ475_RS16900

Genes: PQ475_RS11730, PQ475_RS11215, PQ475_RS16900, PQ475_RS11750

Subsystem: Aromatic Compound degradation